Carnitine shuttle (endoplasmic reticular) in Homo sapiens
Subsystem of blankName (saracardoso/Metabolic_Models), a genome-scale metabolic model of Homo sapiens. It holds 131 reactions and 7 genes.

- CoA + O-acetylcarnitine ⇌ acetyl-CoA + L-carnitine in the endoplasmic reticulum. MAR02780 (EC 2.3.1.7), encoded by CRAT. PMID 14598172, 2351134, 6361812, 8132483.
- L-carnitine [cytosol] + O-acetylcarnitine [endoplasmic reticulum] ⇌ L-carnitine [endoplasmic reticulum] + O-acetylcarnitine [cytosol]. MAR02778, encoded by SLC22A5. PMID 14598172, 18406340, 6361812, 8132483, 1735445, 1988962, 2351134, 2355017, 7892212.
- L-carnitine [cytosol] + malonyl-carnitin [endoplasmic reticulum] ⇌ L-carnitine [endoplasmic reticulum] + malonyl-carnitin [cytosol]. MAR02783, encoded by SLC25A20 or SLC25A29. PMID 14598172, 18406340, 6361812, 8132483, 1735445, 1988962, 2351134, 2355017, 7892212.
- CoA + malonyl-carnitin ⇌ L-carnitine + malonyl-CoA in the endoplasmic reticulum. MAR02785 (EC 2.3.1.7), encoded by CRAT. PMID 1735445, 1988962, 2355017, 6361812, 7892212.
- dodecanoylcarnitine [endoplasmic reticulum] + L-carnitine [cytosol] ⇌ dodecanoylcarnitine [cytosol] + L-carnitine [endoplasmic reticulum]. MAR02787, encoded by SLC22A5.
- CoA + dodecanoylcarnitine ⇌ lauroyl-CoA + L-carnitine in the endoplasmic reticulum. MAR02788 (EC 2.3.1.7), encoded by CRAT.
- L-carnitine [cytosol] + tridecanoylcarnitine [endoplasmic reticulum] ⇌ L-carnitine [endoplasmic reticulum] + tridecanoylcarnitine [cytosol]. MAR02789, encoded by SLC22A5.
- CoA + tridecanoylcarnitine ⇌ L-carnitine + tridecanoyl-CoA in the endoplasmic reticulum. MAR02790 (EC 2.3.1.7), encoded by CRAT.
- L-carnitine [cytosol] + tetradecanoylcarnitine [endoplasmic reticulum] ⇌ L-carnitine [endoplasmic reticulum] + tetradecanoylcarnitine [cytosol]. MAR02791, encoded by SLC22A5.
- CoA + tetradecanoylcarnitine ⇌ L-carnitine + myristoyl-CoA in the endoplasmic reticulum. MAR02792 (EC 2.3.1.7), encoded by CRAT.
- L-carnitine [cytosol] + tetradecenoylcarnitine(5) [endoplasmic reticulum] ⇌ L-carnitine [endoplasmic reticulum] + tetradecenoylcarnitine(5) [cytosol]. MAR02793, encoded by SLC22A5.
- (9E)-tetradecenoyl-CoA + L-carnitine ⇌ CoA + tetradecenoylcarnitine(5) in the endoplasmic reticulum. MAR02794 (EC 2.3.1.7), encoded by CRAT.
- L-carnitine [cytosol] + tetradecenoylcarnitine(7) [endoplasmic reticulum] ⇌ L-carnitine [endoplasmic reticulum] + tetradecenoylcarnitine(7) [cytosol]. MAR02795, encoded by SLC22A5.
- (7Z)-tetradecenoyl-CoA + L-carnitine ⇌ CoA + tetradecenoylcarnitine(7) in the endoplasmic reticulum. MAR02796 (EC 2.3.1.7), encoded by CRAT.
- L-carnitine [cytosol] + tetradecenoylcarnitine(9) [endoplasmic reticulum] ⇌ L-carnitine [endoplasmic reticulum] + tetradecenoylcarnitine(9) [cytosol]. MAR02797, encoded by SLC22A5.
- 5-tetradecenoyl-CoA + L-carnitine ⇌ CoA + tetradecenoylcarnitine(9) in the endoplasmic reticulum. MAR02798 (EC 2.3.1.7), encoded by CRAT.
- L-carnitine [cytosol] + pentadecanoylcarnitine [endoplasmic reticulum] ⇌ L-carnitine [endoplasmic reticulum] + pentadecanoylcarnitine [cytosol]. MAR02799, encoded by SLC22A5.
- CoA + pentadecanoylcarnitine ⇌ L-carnitine + pentadecanoyl-CoA in the endoplasmic reticulum. MAR02800 (EC 2.3.1.7), encoded by CRAT.
- L-carnitine [cytosol] + L-palmitoylcarnitine [endoplasmic reticulum] ⇌ L-carnitine [endoplasmic reticulum] + L-palmitoylcarnitine [cytosol]. MAR02801, encoded by SLC22A5. PMID 14598172, 18406340, 6361812, 8132483, 1735445, 1988962, 2351134, 2355017, 7892212, 9399886.
- CoA + L-palmitoylcarnitine ⇌ L-carnitine + palmitoyl-CoA in the endoplasmic reticulum. MAR02803 (EC 2.3.1.7), encoded by CRAT. PMID 1735445, 1988962, 2355017, 6361812, 7892212, 7711730.
- hexadecenoylcarnitine(9) [endoplasmic reticulum] + L-carnitine [cytosol] ⇌ hexadecenoylcarnitine(9) [cytosol] + L-carnitine [endoplasmic reticulum]. MAR02805, encoded by SLC22A5.
- 7-hexadecenoyl-CoA + L-carnitine ⇌ CoA + hexadecenoylcarnitine(9) in the endoplasmic reticulum. MAR02806 (EC 2.3.1.7), encoded by CRAT.
- L-carnitine [cytosol] + palmitoleoyl-carnitine [endoplasmic reticulum] ⇌ L-carnitine [endoplasmic reticulum] + palmitoleoyl-carnitine [cytosol]. MAR02807, encoded by SLC22A5. PMID 14598172, 18406340, 6361812, 8132483, 1735445, 1988962, 2351134, 2355017, 7892212.
- CoA + palmitoleoyl-carnitine ⇌ L-carnitine + palmitoleoyl-CoA in the endoplasmic reticulum. MAR02809 (EC 2.3.1.7), encoded by CRAT. PMID 1735445, 1988962, 2355017, 6361812, 7892212.
- heptadecanoylcarnitine [endoplasmic reticulum] + L-carnitine [cytosol] ⇌ heptadecanoylcarnitine [cytosol] + L-carnitine [endoplasmic reticulum]. MAR02811, encoded by SLC22A5.
- CoA + heptadecanoylcarnitine ⇌ heptadecanoyl-CoA + L-carnitine in the endoplasmic reticulum. MAR02812 (EC 2.3.1.7), encoded by CRAT.
- heptadecenoylcarnitine(7) [endoplasmic reticulum] + L-carnitine [cytosol] ⇌ heptadecenoylcarnitine(7) [cytosol] + L-carnitine [endoplasmic reticulum]. MAR02813, encoded by SLC22A5.
- (10Z)-heptadecenoyl-CoA + L-carnitine ⇌ CoA + heptadecenoylcarnitine(7) in the endoplasmic reticulum. MAR02814 (EC 2.3.1.7), encoded by CRAT.
- heptadecenoylcarnitine(8) [endoplasmic reticulum] + L-carnitine [cytosol] ⇌ heptadecenoylcarnitine(8) [cytosol] + L-carnitine [endoplasmic reticulum]. MAR02815, encoded by SLC22A5.
- 9-heptadecenoyl-CoA + L-carnitine ⇌ CoA + heptadecenoylcarnitine(8) in the endoplasmic reticulum. MAR02816 (EC 2.3.1.7), encoded by CRAT.
- L-carnitine [cytosol] + stearoylcarnitine [endoplasmic reticulum] ⇌ L-carnitine [endoplasmic reticulum] + stearoylcarnitine [cytosol]. MAR02817, encoded by SLC22A5.
- CoA + stearoylcarnitine ⇌ L-carnitine + stearoyl-CoA in the endoplasmic reticulum. MAR02819 (EC 2.3.1.7), encoded by CRAT.
- L-carnitine [cytosol] + octadecenoylcarnitine(5) [endoplasmic reticulum] ⇌ L-carnitine [endoplasmic reticulum] + octadecenoylcarnitine(5) [cytosol]. MAR02821, encoded by SLC22A5.
- (13Z)-octadecenoyl-CoA + L-carnitine ⇌ CoA + octadecenoylcarnitine(5) in the endoplasmic reticulum. MAR02822 (EC 2.3.1.7), encoded by CRAT.
- L-carnitine [cytosol] + octadecenoylcarnitine(7) [endoplasmic reticulum] ⇌ L-carnitine [endoplasmic reticulum] + octadecenoylcarnitine(7) [cytosol]. MAR02823, encoded by SLC22A5.
- CoA + octadecenoylcarnitine(7) ⇌ cis-vaccenoyl-CoA + L-carnitine in the endoplasmic reticulum. MAR02824 (EC 2.3.1.7), encoded by CRAT.
- L-carnitine [endoplasmic reticulum] + L-oleoylcarnitine [cytosol] → L-carnitine [cytosol] + L-oleoylcarnitine [endoplasmic reticulum]. MAR02825, encoded by SLC22A5. PMID 14598172, 18406340, 6361812, 8132483, 1735445, 1988962, 2351134, 2355017, 7892212.
- L-carnitine [cytosol] + octadecenoylcarnitine(11) [endoplasmic reticulum] ⇌ L-carnitine [endoplasmic reticulum] + octadecenoylcarnitine(11) [cytosol]. MAR02831, encoded by SLC22A5.
- CoA + L-oleoylcarnitine ⇌ L-carnitine + oleoyl-CoA in the endoplasmic reticulum. MAR02827 (EC 2.3.1.7), encoded by CRAT. PMID 1735445, 1988962, 2355017, 6361812, 7892212.
- (9E)-octadecenoylcarnitine [cytosol] + L-carnitine [endoplasmic reticulum] → (9E)-octadecenoylcarnitine [endoplasmic reticulum] + L-carnitine [cytosol]. MAR02829, encoded by SLC22A5.
- (9E)-octadecenoylcarnitine + CoA → (9E)-octadecenoyl-CoA + L-carnitine in the endoplasmic reticulum. MAR02830 (EC 2.3.1.7), encoded by CRAT.
- (7Z)-octadecenoyl-CoA + L-carnitine ⇌ CoA + octadecenoylcarnitine(11) in the endoplasmic reticulum. MAR02832 (EC 2.3.1.7), encoded by CRAT.
- (6Z,9Z)-octadecadienoylcarnitine [cytosol] + L-carnitine [endoplasmic reticulum] → (6Z,9Z)-octadecadienoylcarnitine [endoplasmic reticulum] + L-carnitine [cytosol]. MAR02833, encoded by SLC22A5.
- (6Z,9Z)-octadecadienoylcarnitine + CoA → (6Z,9Z)-octadecadienoyl-CoA + L-carnitine in the endoplasmic reticulum. MAR02834 (EC 2.3.1.7), encoded by CRAT.
- L-carnitine [cytosol] + nonadecanoylcarnitine [endoplasmic reticulum] ⇌ L-carnitine [endoplasmic reticulum] + nonadecanoylcarnitine [cytosol]. MAR02835, encoded by SLC22A5.
- CoA + nonadecanoylcarnitine ⇌ L-carnitine + nonadecanoyl-CoA in the endoplasmic reticulum. MAR02836 (EC 2.3.1.7), encoded by CRAT.
- eicosanoylcarnitine [endoplasmic reticulum] + L-carnitine [cytosol] ⇌ eicosanoylcarnitine [cytosol] + L-carnitine [endoplasmic reticulum]. MAR02837, encoded by SLC22A5.
- CoA + eicosanoylcarnitine ⇌ eicosanoyl-CoA + L-carnitine in the endoplasmic reticulum. MAR02838 (EC 2.3.1.7), encoded by CRAT.
- eicosenoylcarnitine(9) [endoplasmic reticulum] + L-carnitine [cytosol] ⇌ eicosenoylcarnitine(9) [cytosol] + L-carnitine [endoplasmic reticulum]. MAR02839, encoded by SLC22A5.
- (11Z)-eicosenoyl-CoA + L-carnitine ⇌ CoA + eicosenoylcarnitine(9) in the endoplasmic reticulum. MAR02840 (EC 2.3.1.7), encoded by CRAT.
- eicosenoylcarnitine(11) [endoplasmic reticulum] + L-carnitine [cytosol] ⇌ eicosenoylcarnitine(11) [cytosol] + L-carnitine [endoplasmic reticulum]. MAR02841, encoded by SLC22A5.
- 9-eicosenoyl-CoA + L-carnitine ⇌ CoA + eicosenoylcarnitine(11) in the endoplasmic reticulum. MAR02842 (EC 2.3.1.7), encoded by CRAT.
- eicosenoylcarnitine(7) [endoplasmic reticulum] + L-carnitine [cytosol] ⇌ eicosenoylcarnitine(7) [cytosol] + L-carnitine [endoplasmic reticulum]. MAR02843, encoded by SLC22A5.
- (13Z)-eicosenoyl-CoA + L-carnitine ⇌ CoA + eicosenoylcarnitine(7) in the endoplasmic reticulum. MAR02844 (EC 2.3.1.7), encoded by CRAT.
- (8Z,11Z)-eicosadienoylcarnitine [cytosol] + L-carnitine [endoplasmic reticulum] ⇌ (8Z,11Z)-eicosadienoylcarnitine [endoplasmic reticulum] + L-carnitine [cytosol]. MAR02845, encoded by SLC22A5.
- (8Z,11Z)-eicosadienoyl-CoA + L-carnitine ⇌ (8Z,11Z)-eicosadienoylcarnitine + CoA in the endoplasmic reticulum. MAR02846 (EC 2.3.1.7), encoded by CRAT.
- (5Z,8Z,11Z)-eicosatrienoylcarnitine [cytosol] + L-carnitine [endoplasmic reticulum] ⇌ (5Z,8Z,11Z)-eicosatrienoylcarnitine [endoplasmic reticulum] + L-carnitine [cytosol]. MAR02847, encoded by SLC22A5.
- (5Z,8Z,11Z)-eicosatrienoyl-CoA + L-carnitine ⇌ (5Z,8Z,11Z)-eicosatrienoylcarnitine + CoA in the endoplasmic reticulum. MAR02848 (EC 2.3.1.7), encoded by CRAT.
- heneicosanoylcarnitine [endoplasmic reticulum] + L-carnitine [cytosol] ⇌ heneicosanoylcarnitine [cytosol] + L-carnitine [endoplasmic reticulum]. MAR02849, encoded by SLC22A5.
- CoA + heneicosanoylcarnitine ⇌ heneicosanoyl-CoA + L-carnitine in the endoplasmic reticulum. MAR02850 (EC 2.3.1.7), encoded by CRAT.
- docosanoylcarnitine [endoplasmic reticulum] + L-carnitine [cytosol] ⇌ docosanoylcarnitine [cytosol] + L-carnitine [endoplasmic reticulum]. MAR02851, encoded by SLC22A5.
- CoA + docosanoylcarnitine ⇌ docosanoyl-CoA + L-carnitine in the endoplasmic reticulum. MAR02852 (EC 2.3.1.7), encoded by CRAT.
- docosenoylcarnitine [endoplasmic reticulum] + L-carnitine [cytosol] ⇌ docosenoylcarnitine [cytosol] + L-carnitine [endoplasmic reticulum]. MAR02853, encoded by SLC22A5.
- (13Z)-docosenoyl-CoA + L-carnitine ⇌ CoA + docosenoylcarnitine in the endoplasmic reticulum. MAR02854 (EC 2.3.1.7), encoded by CRAT.
- docosenoylcarnitine(11) [endoplasmic reticulum] + L-carnitine [cytosol] ⇌ docosenoylcarnitine(11) [cytosol] + L-carnitine [endoplasmic reticulum]. MAR02855, encoded by SLC22A5.
- (11Z)-docosenoyl-CoA + L-carnitine ⇌ CoA + docosenoylcarnitine(11) in the endoplasmic reticulum. MAR02856 (EC 2.3.1.7), encoded by CRAT.
- L-carnitine [cytosol] + octadecatrienoylcarnitine [endoplasmic reticulum] ⇌ L-carnitine [endoplasmic reticulum] + octadecatrienoylcarnitine [cytosol]. MAR02857, encoded by SLC22A5.
- CoA + octadecatrienoylcarnitine ⇌ L-carnitine + linolenoyl-CoA in the endoplasmic reticulum. MAR02859 (EC 2.3.1.7), encoded by CRAT.
- (6Z,9Z,12Z,15Z)-octadecatetraenoylcarnitine [cytosol] + L-carnitine [endoplasmic reticulum] ⇌ (6Z,9Z,12Z,15Z)-octadecatetraenoylcarnitine [endoplasmic reticulum] + L-carnitine [cytosol]. MAR02861, encoded by SLC22A5.
- (6Z,9Z,12Z,15Z)-octadecatetraenoyl-CoA + L-carnitine ⇌ (6Z,9Z,12Z,15Z)-octadecatetraenoylcarnitine + CoA in the endoplasmic reticulum. MAR02862 (EC 2.3.1.7), encoded by CRAT.
- (8Z,11Z,14Z,17Z)-eicosatetraenoylcarnitine [cytosol] + L-carnitine [endoplasmic reticulum] ⇌ (8Z,11Z,14Z,17Z)-eicosatetraenoylcarnitine [endoplasmic reticulum] + L-carnitine [cytosol]. MAR02863, encoded by SLC22A5.
- (8Z,11Z,14Z,17Z)-eicosatetraenoyl-CoA + L-carnitine ⇌ (8Z,11Z,14Z,17Z)-eicosatetraenoylcarnitine + CoA in the endoplasmic reticulum. MAR02864 (EC 2.3.1.7), encoded by CRAT.
- (5Z,8Z,11Z,14Z,17Z)-eicosapentaenoylcarnitine [cytosol] + L-carnitine [endoplasmic reticulum] ⇌ (5Z,8Z,11Z,14Z,17Z)-eicosapentaenoylcarnitine [endoplasmic reticulum] + L-carnitine [cytosol]. MAR02865, encoded by SLC22A5.
- (5Z,8Z,11Z,14Z,17Z)-eicosapentaenoyl-CoA + L-carnitine ⇌ (5Z,8Z,11Z,14Z,17Z)-eicosapentaenoylcarnitine + CoA in the endoplasmic reticulum. MAR02866 (EC 2.3.1.7), encoded by CRAT.
- (7Z,10Z,13Z,16Z,19Z)-docosapentaenoylcarnitine [cytosol] + L-carnitine [endoplasmic reticulum] ⇌ (7Z,10Z,13Z,16Z,19Z)-docosapentaenoylcarnitine [endoplasmic reticulum] + L-carnitine [cytosol]. MAR02867, encoded by SLC22A5.
- (7Z,10Z,13Z,16Z,19Z)-docosapentaenoyl-CoA + L-carnitine ⇌ (7Z,10Z,13Z,16Z,19Z)-docosapentaenoylcarnitine + CoA in the endoplasmic reticulum. MAR02868 (EC 2.3.1.7), encoded by CRAT.
- docosahexaenoylcarnitine [endoplasmic reticulum] + L-carnitine [cytosol] ⇌ docosahexaenoylcarnitine [cytosol] + L-carnitine [endoplasmic reticulum]. MAR02869, encoded by SLC22A5.
- (4Z,7Z,10Z,13Z,16Z,19Z)-docosahexaenoyl-CoA + L-carnitine ⇌ CoA + docosahexaenoylcarnitine in the endoplasmic reticulum. MAR02870 (EC 2.3.1.7), encoded by CRAT.
- (11Z,14Z,17Z)-eicosatrienoylcarnitine [cytosol] + L-carnitine [endoplasmic reticulum] ⇌ (11Z,14Z,17Z)-eicosatrienoylcarnitine [endoplasmic reticulum] + L-carnitine [cytosol]. MAR02871, encoded by SLC22A5.
- (11Z,14Z,17Z)-eicosatrienoyl-CoA + L-carnitine ⇌ (11Z,14Z,17Z)-eicosatrienoylcarnitine + CoA in the endoplasmic reticulum. MAR02872 (EC 2.3.1.7), encoded by CRAT.
- 13,16,19-docosatrienoylcarnitine [cytosol] + L-carnitine [endoplasmic reticulum] ⇌ 13,16,19-docosatrienoylcarnitine [endoplasmic reticulum] + L-carnitine [cytosol]. MAR02873, encoded by SLC22A5.
- 13,16,19-docosatrienoyl-CoA + L-carnitine ⇌ 13,16,19-docosatrienoylcarnitine + CoA in the endoplasmic reticulum. MAR02874 (EC 2.3.1.7), encoded by CRAT.
- 10,13,16,19-docosatetraenoylcarnitine [cytosol] + L-carnitine [endoplasmic reticulum] ⇌ 10,13,16,19-docosatetraenoylcarnitine [endoplasmic reticulum] + L-carnitine [cytosol]. MAR02875, encoded by SLC22A5.
- 10,13,16,19-docosatetraenoyl-CoA + L-carnitine ⇌ 10,13,16,19-docosatetraenoylcarnitine + CoA in the endoplasmic reticulum. MAR02876 (EC 2.3.1.7), encoded by CRAT.
- 12,15,18,21-tetracosatetraenoylcarnitine [cytosol] + L-carnitine [endoplasmic reticulum] ⇌ 12,15,18,21-tetracosatetraenoylcarnitine [endoplasmic reticulum] + L-carnitine [cytosol]. MAR02878, encoded by SLC22A5.
- 12,15,18,21-tetracosatetraenoyl-CoA + L-carnitine ⇌ 12,15,18,21-tetracosatetraenoylcarnitine + CoA in the endoplasmic reticulum. MAR02879 (EC 2.3.1.7), encoded by CRAT.
- L-carnitine [cytosol] + linoleic-carnitine [endoplasmic reticulum] ⇌ L-carnitine [endoplasmic reticulum] + linoleic-carnitine [cytosol]. MAR02880, encoded by SLC22A5.
- CoA + linoleic-carnitine ⇌ L-carnitine + linoleoyl-CoA in the endoplasmic reticulum. MAR02882 (EC 2.3.1.7), encoded by CRAT.
- gamma-linolenoylcarnitine [endoplasmic reticulum] + L-carnitine [cytosol] ⇌ gamma-linolenoylcarnitine [cytosol] + L-carnitine [endoplasmic reticulum]. MAR02884, encoded by SLC22A5.
- CoA + gamma-linolenoylcarnitine ⇌ gamma-linolenoyl-CoA + L-carnitine in the endoplasmic reticulum. MAR02886 (EC 2.3.1.7), encoded by CRAT.
- eicosatrienoylcarnitine [endoplasmic reticulum] + L-carnitine [cytosol] ⇌ eicosatrienoylcarnitine [cytosol] + L-carnitine [endoplasmic reticulum]. MAR02888, encoded by SLC22A5.
- CoA + eicosatrienoylcarnitine ⇌ dihomo-gamma-linolenoyl-CoA + L-carnitine in the endoplasmic reticulum. MAR02890 (EC 2.3.1.7), encoded by CRAT.
- arachidonyl-carnitine [endoplasmic reticulum] + L-carnitine [cytosol] ⇌ arachidonyl-carnitine [cytosol] + L-carnitine [endoplasmic reticulum]. MAR02892, encoded by SLC22A5.
- arachidonyl-carnitine + CoA ⇌ arachidonyl-CoA + L-carnitine in the endoplasmic reticulum. MAR02894 (EC 2.3.1.7), encoded by CRAT.
- L-carnitine [cytosol] + ocosatetraenoylcarnitine [endoplasmic reticulum] ⇌ L-carnitine [endoplasmic reticulum] + ocosatetraenoylcarnitine [cytosol]. MAR02896, encoded by SLC22A5.
- (7Z,10Z,13Z,16Z)-docosatetraenoyl-CoA + L-carnitine ⇌ CoA + ocosatetraenoylcarnitine in the endoplasmic reticulum. MAR02897 (EC 2.3.1.7), encoded by CRAT.
- (4Z,7Z,10Z,13Z,16Z)-docosapentaenoylcarnitine [cytosol] + L-carnitine [endoplasmic reticulum] ⇌ (4Z,7Z,10Z,13Z,16Z)-docosapentaenoylcarnitine [endoplasmic reticulum] + L-carnitine [cytosol]. MAR02898, encoded by SLC22A5.
- (4Z,7Z,10Z,13Z,16Z)-docosapentaenoyl-CoA + L-carnitine ⇌ (4Z,7Z,10Z,13Z,16Z)-docosapentaenoylcarnitine + CoA in the endoplasmic reticulum. MAR02899 (EC 2.3.1.7), encoded by CRAT.
- eicosadienoylcarnitine [endoplasmic reticulum] + L-carnitine [cytosol] ⇌ eicosadienoylcarnitine [cytosol] + L-carnitine [endoplasmic reticulum]. MAR02900, encoded by SLC22A5.
- (11Z,14Z)-eicosadienoyl-CoA + L-carnitine ⇌ CoA + eicosadienoylcarnitine in the endoplasmic reticulum. MAR02901 (EC 2.3.1.7), encoded by CRAT.
- (13Z,16Z)-docosadienoylcarnitine [cytosol] + L-carnitine [endoplasmic reticulum] ⇌ (13Z,16Z)-docosadienoylcarnitine [endoplasmic reticulum] + L-carnitine [cytosol]. MAR02902, encoded by SLC22A5.
- (13Z,16Z)-docosadienoyl-CoA + L-carnitine ⇌ (13Z,16Z)-docosadienoylcarnitine + CoA + H+ in the endoplasmic reticulum. MAR02903 (EC 2.3.1.7), encoded by CRAT.
- 10,13,16-docosatrienoylcarnitine [cytosol] + L-carnitine [endoplasmic reticulum] ⇌ 10,13,16-docosatrienoylcarnitine [endoplasmic reticulum] + L-carnitine [cytosol]. MAR02904, encoded by SLC22A5.
- 10,13,16-docosatrienoyl-CoA + L-carnitine ⇌ 10,13,16-docosatrienoylcarnitine + CoA in the endoplasmic reticulum. MAR02905 (EC 2.3.1.7), encoded by CRAT.
- CoA + tricosanoylcarnitine ⇌ L-carnitine + tricosanoyl-CoA in the cytosol. MAR02906 (EC 2.3.1.21), encoded by CPT1A or CPT1C or CPT1B.
- L-carnitine [cytosol] + tricosanoylcarnitine [endoplasmic reticulum] ⇌ L-carnitine [endoplasmic reticulum] + tricosanoylcarnitine [cytosol]. MAR02907, encoded by SLC22A5.
- CoA + tricosanoylcarnitine ⇌ L-carnitine + tricosanoyl-CoA in the endoplasmic reticulum. MAR02908 (EC 2.3.1.7), encoded by CRAT.
- L-carnitine [cytosol] + tetracosanoylcarnitine [endoplasmic reticulum] ⇌ L-carnitine [endoplasmic reticulum] + tetracosanoylcarnitine [cytosol]. MAR02910, encoded by SLC22A5.
- CoA + tetracosanoylcarnitine ⇌ L-carnitine + tetracosanoyl-CoA in the endoplasmic reticulum. MAR02911 (EC 2.3.1.7), encoded by CRAT.
- (15Z)-tetracosenoylcarnitine [cytosol] + L-carnitine [endoplasmic reticulum] ⇌ (15Z)-tetracosenoylcarnitine [endoplasmic reticulum] + L-carnitine [cytosol]. MAR02913, encoded by SLC22A5.
- (15Z)-tetracosenoyl-CoA + L-carnitine ⇌ (15Z)-tetracosenoylcarnitine + CoA in the endoplasmic reticulum. MAR02914 (EC 2.3.1.7), encoded by CRAT.
- CoA + tetracosanoylcarnitine ⇌ L-carnitine + tetracosanoyl-CoA in the cytosol. MAR02909 (EC 2.3.1.21), encoded by CPT1A or CPT1C or CPT1B.
- (15Z)-tetracosenoyl-CoA + L-carnitine ⇌ (15Z)-tetracosenoylcarnitine + CoA in the cytosol. MAR02912 (EC 2.3.1.21), encoded by CPT1A or CPT1C or CPT1B.
- CoA + hexacosanoylcarnitine ⇌ hexacosanoyl-CoA + L-carnitine in the cytosol. MAR02915 (EC 2.3.1.21), encoded by CPT1A or CPT1C or CPT1B.
- hexacosanoylcarnitine [endoplasmic reticulum] + L-carnitine [cytosol] ⇌ hexacosanoylcarnitine [cytosol] + L-carnitine [endoplasmic reticulum]. MAR02916, encoded by SLC22A5.
- CoA + hexacosanoylcarnitine ⇌ hexacosanoyl-CoA + L-carnitine in the endoplasmic reticulum. MAR02917 (EC 2.3.1.7), encoded by CRAT.
- hexacosenoylcarnitine [endoplasmic reticulum] + L-carnitine [cytosol] ⇌ hexacosenoylcarnitine [cytosol] + L-carnitine [endoplasmic reticulum]. MAR02919, encoded by SLC22A5.
- CoA + hexacosenoylcarnitine ⇌ hexacosenoyl-CoA + L-carnitine in the cytosol. MAR02918 (EC 2.3.1.21), encoded by CPT1A or CPT1C or CPT1B.
- (9Z,12Z,15Z,18Z,21Z)-tetracosapentaenoyl-CoA + L-carnitine ⇌ (9Z,12Z,15Z,18Z,21Z)-tetracosapentaenoylcarnitine + CoA in the cytosol. MAR02921 (EC 2.3.1.21), encoded by CPT1A or CPT1C or CPT1B.
- (9Z,12Z,15Z,18Z,21Z)-tetracosapentaenoylcarnitine [cytosol] + L-carnitine [endoplasmic reticulum] ⇌ (9Z,12Z,15Z,18Z,21Z)-tetracosapentaenoylcarnitine [endoplasmic reticulum] + L-carnitine [cytosol]. MAR02922, encoded by SLC22A5.
- (9Z,12Z,15Z,18Z,21Z)-tetracosapentaenoyl-CoA + L-carnitine ⇌ (9Z,12Z,15Z,18Z,21Z)-tetracosapentaenoylcarnitine + CoA in the endoplasmic reticulum. MAR02923 (EC 2.3.1.7), encoded by CRAT.
- (9Z,12Z,15Z,18Z)-tetracosatetraenoyl-CoA + L-carnitine ⇌ (9Z,12Z,15Z,18Z)-tetracosatetraenoylcarnitine + CoA in the cytosol. MAR02924 (EC 2.3.1.21), encoded by CPT1A or CPT1C or CPT1B.
- (9Z,12Z,15Z,18Z)-tetracosatetraenoylcarnitine [cytosol] + L-carnitine [endoplasmic reticulum] ⇌ (9Z,12Z,15Z,18Z)-tetracosatetraenoylcarnitine [endoplasmic reticulum] + L-carnitine [cytosol]. MAR02925, encoded by SLC22A5.
- (9Z,12Z,15Z,18Z)-tetracosatetraenoyl-CoA + L-carnitine ⇌ (9Z,12Z,15Z,18Z)-tetracosatetraenoylcarnitine + CoA in the endoplasmic reticulum. MAR02926 (EC 2.3.1.7), encoded by CRAT.
- (6Z,9Z,12Z,15Z,18Z)-tetracosapentaenoyl-CoA + L-carnitine ⇌ (6Z,9Z,12Z,15Z,18Z)-tetracosapentaenoylcarnitine + CoA in the cytosol. MAR02927 (EC 2.3.1.21), encoded by CPT1A or CPT1C or CPT1B.
- (6Z,9Z,12Z,15Z,18Z)-tetracosapentaenoylcarnitine [cytosol] + L-carnitine [endoplasmic reticulum] ⇌ (6Z,9Z,12Z,15Z,18Z)-tetracosapentaenoylcarnitine [endoplasmic reticulum] + L-carnitine [cytosol]. MAR02928, encoded by SLC22A5.
- (6Z,9Z,12Z,15Z,18Z)-tetracosapentaenoyl-CoA + L-carnitine ⇌ (6Z,9Z,12Z,15Z,18Z)-tetracosapentaenoylcarnitine + CoA in the endoplasmic reticulum. MAR02929 (EC 2.3.1.7), encoded by CRAT.
- (6Z,9Z,12Z,15Z,18Z,21Z)-tetracosahexaenoyl-CoA + L-carnitine ⇌ (6Z,9Z,12Z,15Z,18Z,21Z)-tetracosahexaenoylcarnitine + CoA in the cytosol. MAR02930 (EC 2.3.1.21), encoded by CPT1A or CPT1C or CPT1B.
- (6Z,9Z,12Z,15Z,18Z,21Z)-tetracosahexaenoylcarnitine [cytosol] + L-carnitine [endoplasmic reticulum] ⇌ (6Z,9Z,12Z,15Z,18Z,21Z)-tetracosahexaenoylcarnitine [endoplasmic reticulum] + L-carnitine [cytosol]. MAR02931, encoded by SLC22A5.
- (6Z,9Z,12Z,15Z,18Z,21Z)-tetracosahexaenoyl-CoA + L-carnitine ⇌ (6Z,9Z,12Z,15Z,18Z,21Z)-tetracosahexaenoylcarnitine + CoA in the endoplasmic reticulum. MAR02932 (EC 2.3.1.7), encoded by CRAT.
- CoA + hexacosenoylcarnitine ⇌ hexacosenoyl-CoA + L-carnitine in the endoplasmic reticulum. MAR02920 (EC 2.3.1.7), encoded by CRAT.